Benzoate degradation in Nitratidesulfovibrio vulgaris str. Hildenborough
Subsystem of Desulfovibrio_11 (cgj-tang/MAMBO_MCMC_run), a genome-scale metabolic model of Nitratidesulfovibrio vulgaris str. Hildenborough. It holds 3 reactions and 2 genes.
The model file names no subsystems; reactions are grouped by the subsystem or pathway that their identifiers have in BiGG, VMH, KEGG or MetaCyc, so a group may be only a fragment of its pathway.

reaction | equation | compartment | EC | gene rule | PMID
rxn11610_c0: rxn11610 | H2O + 4-Carboxy-2-hydroxymuconate semialdehyde ⇌ Formate + H+ + 4-Methylene-2-oxoglutarate | cytosol_0 | 3.7.1.- | fig|882.5.peg.2874 | -
rxn03873_c0: rxn03873 | 2 H2O + 6-Ketoxycyclohex-1-ene-1-carboxyl-CoA ⇌ H+ + 3-Hydroxypimelyl-CoA | cytosol_0 | 3.7.1.-, 3.7.1.21 | fig|882.5.peg.2874 | -
rxn02788_c0: 4-oxalocrotonate tautomerase | 2-Hydroxymuconate → 4-Oxalocrotonate | cytosol_0 | 5.3.2.-, 5.3.2.6 | fig|882.5.peg.2191 | -